Pathway: Monobactam biosynthesis - Riemerella anatipestifer RA-GD
KEGG pathway rar00261
Organism: Riemerella anatipestifer RA-GD (Prokaryotes > Bacteria > Bacteroidota > Riemerella)
Derived from the reference map by orthology, which does not show that the pathway is active here.
Class: Metabolism > Biosynthesis of other secondary metabolites

[Reactions]
* L-Aspartate => 4-Phospho-L-aspartate. ATP + L-Aspartate <=> ADP + 4-Phospho-L-aspartate (R00480, EC 2.7.2.4). Catalysed by aspartate kinase: RIA_1634; bifunctional aspartokinase / homoserine dehydrogenase 1: RIA_0612.
* Pyruvate + L-Aspartate 4-semialdehyde => (2S,4S)-4-Hydroxy-2,3,4,5-tetrahydrodipicolinate. L-Aspartate 4-semialdehyde + Pyruvate <=> (2S,4S)-4-Hydroxy-2,3,4,5-tetrahydrodipicolinate + H2O (R10147, EC 4.3.3.7). Catalysed by 4-hydroxy-tetrahydrodipicolinate synthase: RIA_0123.
* (2S,4S)-4-Hydroxy-2,3,4,5-tetrahydrodipicolinate => 2,3,4,5-Tetrahydrodipicolinate. 2,3,4,5-Tetrahydrodipicolinate + NAD+ + H2O <=> (2S,4S)-4-Hydroxy-2,3,4,5-tetrahydrodipicolinate + NADH + H+ (R04198, EC 1.17.1.8). Catalysed by 4-hydroxy-tetrahydrodipicolinate reductase: RIA_0016.
* (2S,4S)-4-Hydroxy-2,3,4,5-tetrahydrodipicolinate => 2,3,4,5-Tetrahydrodipicolinate. 2,3,4,5-Tetrahydrodipicolinate + NADP+ + H2O <=> (2S,4S)-4-Hydroxy-2,3,4,5-tetrahydrodipicolinate + NADPH + H+ (R04199, EC 1.17.1.8). Catalysed by 4-hydroxy-tetrahydrodipicolinate reductase: RIA_0016.

[Other genes on the map]
* RIA_1149: Aspartate-semialdehyde dehydrogenase [K00133; EC 1.2.1.11]
